AGORA2 Staphylococcus aureus subsp aureus IS 250: Citric acid cycle
Organism: Staphylococcus aureus subsp aureus IS 250
21 reactions and 24 genes.

- Citrate ⇌ cis-Aconitate + H2O in the cytosol. aconitase (half-reaction A, Citrate hydro-lyase) (EC 4.2.1.3), encoded by unknown gene and IS250_RS04720.
- cis-Aconitate + H2O ⇌ Isocitrate in the cytosol. aconitase (half-reaction B, Isocitrate hydro-lyase) (EC 4.2.1.3), encoded by IS250_RS04720 and unknown gene.
- Isocitrate + NAD+ → 2-Oxoglutarate + CO2 + NADH in the cytosol. isocitrate dehydrogenase NAD irreversible, no gene assigned.
- CO2 + Reduced ferredoxin + Succinyl-CoA ⇌ 2-Oxoglutarate + CoA + Oxidized ferredoxin + H+ in the cytosol. 2-oxoglutarate synthase (rev) (EC 1.2.7.3), encoded by 904789.3.196_14.peg.
- 2-Oxoglutarate + H+ + Thiamine diphosphate → 3-Carboxy-1-hydroxypropyl-ThPP + CO2 in the cytosol. 2-oxoglutarate dehydrogenase (EC 1.2.4.2), encoded by 904789.3.1501_12.peg or 904789.3.1502_12.peg or 904789.3.1503_11.peg.
- 3-Carboxy-1-hydroxypropyl-ThPP + lipoamide ⇌ S-Succinyldihydrolipoamide + Thiamine diphosphate in the cytosol. 3-Carboxy-1-hydroxypropyl-ThPP:lipoamide (EC 1.2.4.2), encoded by 904789.3.1501_12.peg or 904789.3.1502_12.peg or 904789.3.1503_11.peg.
- Isocitrate + NADP+ → 2-Oxoglutarate + CO2 + NADPH in the cytosol. Isocitrate Dehydrogenase (NADP) (EC 1.1.1.42), encoded by 904789.3.1338_7.peg.
- Citrate + CoA + H+ ⇌ Acetyl-CoA + H2O + Oxaloacetate in the cytosol. Oxaloacetate synthase, reversible (EC 2.3.3.1, 2.3.3.3, 4.1.3.7), encoded by 904789.3.1339.peg.
- L-malate + NAD+ ⇌ H+ + NADH + Oxaloacetate in the cytosol. Malate Dehydrogenase (EC 1.1.1.299, 1.1.1.37), encoded by 904789.3.928_38.peg.
- ATP + Oxaloacetate → ADP + CO2 + Phosphoenolpyruvate in the cytosol. phosphoenolpyruvate carboxykinase (EC 4.1.1.49), encoded by 904789.3.475_20.peg or 904789.3.476_20.peg.
- FADH2 + Ubiquinone-8 ⇌ FAD + Ubiquinol-8 in the cytosol. succinate dehyrdogenase (EC 1.3.99.1), encoded by (IS250_RS07790 and IS250_RS07785) or IS250_RS07780.
- Fumarate + Ubiquinol-8 → Ubiquinone-8 + Succinate in the cytosol. fumarate reductase (EC 1.3.99.1), no gene assigned.
- FAD + Succinate → FADH2 + Fumarate in the cytosol. succinate dehydrogenase, encoded by IS250_RS07785 and IS250_RS07790 and IS250_RS07780.
- Fumarate + H2O ⇌ L-malate in the cytosol. Fumarase (EC 4.2.1.2), encoded by 904789.3.507_36.peg.
- FAD + L-malate → FADH2 + Oxaloacetate in the cytosol. (S)-Malate:FAD oxidoreductase, irreversible, encoded by IS250_RS06255 or IS250_RS10870 or IS250_RS05885 or IS250_RS03180.
- L-malate + Ubiquinone-8 → Oxaloacetate + Ubiquinol-8 in the cytosol. Malate dehydrogenase (ubiquinone 8 as acceptor) (EC 1.1.5.4), encoded by 904789.3.1171_40.peg.
- L-malate + Menaquinone 8 → Menaquinol 8 + Oxaloacetate in the cytosol. Malate dehydrogenase (menaquinone 8 as acceptor) (EC 1.1.5.4), encoded by 904789.3.1171_40.peg.
- Ubiquinone-8 + Succinate → Fumarate + Ubiquinol-8 in the cytosol. succinate dehydrogenase (irreversible) (EC 1.3.5.2), encoded by 904789.3.761_28.peg or 904789.3.762_27.peg or 904789.3.763_32.peg.
- Menaquinone 8 + Succinate → Fumarate + Menaquinol 8 in the cytosol. succinate dehydrogenase (irreversible) (menaquinone8), encoded by 904789.3.761_28.peg or 904789.3.762_27.peg or 904789.3.763_32.peg.
- ATP + CoA + Succinate ⇌ ADP + phosphate + Succinyl-CoA in the cytosol. succinyl-CoA synthetase (ADP-forming) (EC 6.2.1.5), encoded by 904789.3.239_20.peg or 904789.3.240_21.peg.
- dihydrolipoamide + Succinyl-CoA → S-Succinyldihydrolipoamide + CoA in the cytosol. succinyl-CoA:enzyme N6-(dihydrolipoyl)lysine S-succinyltransferase, irreversible, encoded by 904789.3.1501_12.peg or 904789.3.1502_12.peg or 904789.3.1503_11.peg.